One subsystem of Path2Models BMID000000140470, a genome-scale metabolic model of Shewanella loihica (strain ATCC BAA-1088 / PV-4): 9 reactions and 17 genes.
The model assigns no subsystems; reactions are grouped by the KEGG pathway of their KEGG reaction, so a group may be only a fragment of its pathway. Arrows are two-way because the pipeline did not curate directions.

1. (S)-3-Hydroxybutanoyl-CoA hydro-lyase, EC 4.2.1.-, 4.2.1.116, 4.2.1.17, 4.2.1.55
   H2O + crotonoyl-CoA(4-) <-> (S)-3-hydroxybutanoyl-CoA(4-)  (intracellular)
   Genes: Shew_0019 or Shew_2425 or MetaCyc_GHQJ_558_MONOMER or MetaCyc_GHQJ_1727_MONOMER or MetaCyc_GHQJ_2661_MONOMER
   KEGG R03026

2. (S)-3-Hydroxybutanoyl-CoA:NAD+ oxidoreductase, EC 1.1.1.157, 1.1.1.211, 1.1.1.35
   H(+) + NADH(2-) + acetoacetyl-CoA(4-) <-> (S)-3-hydroxybutanoyl-CoA(4-) + NAD(+)  (intracellular)
   Genes: Shew_0019 or Shew_2425 or Shew_2864
   KEGG R01975

3. 4-Trimethylammoniobutanal:NAD+ 1-oxidoreductase, EC 1.2.1.3, 1.2.1.47
   H2O + NAD(+) + 4-trimethylammoniobutanal <-> 2 H(+) + NADH(2-) + 4-(trimethylammonio)butanoate  (intracellular)
   Genes: Shew_3574
   KEGG R03283

4. Butanoyl-CoA:(acceptor) 2,3-oxidoreductase, EC 1.3.1.44, 1.3.8.1, 1.3.99.2
   H(+) + NADH(2-) + crotonoyl-CoA(4-) <-> butanoyl-CoA + NAD(+)  (intracellular)
   Genes: Shew_2868 or Shew_2108 or Shew_2860 or Shew_3003
   KEGG R01171

5. butanoyl-CoA:NADP+ 2,3-oxidoreductase, EC 1.3.1.86
   H(+) + crotonoyl-CoA(4-) + NADPH <-> butanoyl-CoA + NADP(+)  (intracellular)
   Genes: MetaCyc_GHQJ_1725_MONOMER
   KEGG R09738

6. Acetyl-CoA:acetyl-CoA C-acetyltransferase, EC 2.3.1.16, 2.3.1.9
   CoA + acetoacetyl-CoA(4-) <-> 2 acetyl-CoA(4-)  (intracellular)
   Genes: Shew_1667 or Shew_2858
   KEGG R00238

7. 2-Oxoadipate:lipoamde 2-oxidoreductase(decarboxylating and acceptor-succinylating), EC 1.2.4.2
   2 H(+) + 2-oxoadipate(2-) + Enzyme N6-(lipoyl)lysine <-> CO(2) + [Dihydrolipoyllysine-residue succinyltransferase] S-glutaryldihydrolipoyllysine  (intracellular)
   Genes: Shew_1655
   KEGG R01940

8. Glutaryl-CoA:dihydrolipoamide S-succinyltransferase, EC 2.3.1.61
   dihydrolipoylprotein + glutaryl-CoA(5-) <-> CoA + [Dihydrolipoyllysine-residue succinyltransferase] S-glutaryldihydrolipoyllysine  (intracellular)
   Genes: Shew_1656
   KEGG R02571

9. Glutaryl-CoA:(acceptor) 2,3-oxidoreductase (decarboxylating), EC 1.3.8.6, 1.3.99.7
   CO(2) + crotonoyl-CoA(4-) + a reduced electron-transfer flavoprotein <-> Electron-transferring flavoprotein + glutaryl-CoA(5-)  (intracellular)
   Genes: Shew_0900
   KEGG R02488

Subsystem: Lysine degradation